One subsystem of allOutput (diCenzo-GC/S_meliloti_pSymA_swapping), a genome-scale metabolic model of an organism or community that the file does not name: 3 reactions and 3 genes.
The model file names no subsystems; reactions are grouped by the subsystem or pathway that their identifiers have in BiGG, VMH, KEGG or MetaCyc, so a group may be only a fragment of its pathway.

1. hydrogen-sulfide:NADP+ oxidoreductase, EC 1.8.1.2, 1.8.2.2
   3 NADP + 3 H2O + H2S <=> 3 NADPH + 4 H+ + Sulfite  (cytosol)
   Genes: smc02124 and unknown gene

2. Sulfite:oxygen oxidoreductase, EC 1.8.3.1
   H2O + O2 + Sulfite <=> H+ + H2O2 + Sulfate  (cytosol)
   Genes: smc04049 or smc04049

3. adenosine 3',5'-bisphosphate,sulfite:oxidized-thioredoxin oxidoreductase, EC 1.8.4.8
   3-phosphoadenylylsulfate + trdrd => Adenosine 3-5-bisphosphate + Sulfite + trdox  (cytosol)
   Genes: (smc00092 and smc00092) or ((smc00092 and smc00092))

Subsystem: Sulfur metabolism